Folate biosynthesis - Enterobacter cloacae subsp. dissolvens SDM
KEGG pathway enl00790
Organism: Enterobacter cloacae subsp. dissolvens SDM (Prokaryotes > Bacteria > Enterobacteria > Enterobacter)
Projected from a reference pathway through KEGG orthologs, so not all of it need apply to this organism.
Only part of this genome's gene assignments is listed here.
Class: Metabolism > Metabolism of cofactors and vitamins

## PreQ1 biosynthesis, GTP => 7-Aminomethyl-7-deazaguanine (module M00988, complete in this genome)
1) GTP => Formamidopyrimidine nucleoside triphosphate. GTP + H2O <=> Formamidopyrimidine nucleoside triphosphate (R00428, EC 3.5.4.16). Catalysed by GTP cyclohydrolase IA: folE (A3UG_15605).
2) Formamidopyrimidine nucleoside triphosphate => 2,5-Diaminopyrimidine nucleoside triphosphate. Formamidopyrimidine nucleoside triphosphate + H2O <=> 2,5-Diaminopyrimidine nucleoside triphosphate + Formate (R05046, EC 3.5.4.16). Catalysed by GTP cyclohydrolase IA: folE.
3) 2,5-Diaminopyrimidine nucleoside triphosphate <=> 2,5-Diamino-6-(5'-triphosphoryl-3',4'-trihydroxy-2'-oxopentyl)-amino-4-oxopyrimidine (R05048, EC 3.5.4.16). Catalysed by GTP cyclohydrolase IA: folE.
4) 2,5-Diamino-6-(5'-triphosphoryl-3',4'-trihydroxy-2'-oxopentyl)-amino-4-oxopyrimidine => 7,8-Dihydroneopterin 3'-triphosphate. 7,8-Dihydroneopterin 3'-triphosphate + H2O <=> 2,5-Diamino-6-(5'-triphosphoryl-3',4'-trihydroxy-2'-oxopentyl)-amino-4-oxopyrimidine (R04639, EC 3.5.4.16). Catalysed by GTP cyclohydrolase IA: folE.
5) 7,8-Dihydroneopterin 3'-triphosphate => 6-Carboxy-5,6,7,8-tetrahydropterin. 7,8-Dihydroneopterin 3'-triphosphate + H2O <=> 6-Carboxy-5,6,7,8-tetrahydropterin + Acetaldehyde + Triphosphate (R09959, EC 4.1.2.50). Catalysed by 6-pyruvoyltetrahydropterin/6-carboxytetrahydropterin synthase: A3UG_18065.
6) 6-Carboxy-5,6,7,8-tetrahydropterin => 7-Carboxy-7-carbaguanine. 6-Carboxy-5,6,7,8-tetrahydropterin <=> 7-Carboxy-7-carbaguanine + Ammonia (R10002, EC 4.3.99.3). Catalysed by 7-carboxy-7-deazaguanine synthase: A3UG_18070.
7) 7-Carboxy-7-carbaguanine => 7-Cyano-7-carbaguanine. 2 ATP + Ammonia + 7-Carboxy-7-carbaguanine <=> 2 AMP + 2 Diphosphate + 7-Cyano-7-carbaguanine (R09978, EC 6.3.4.20). Catalysed by 7-cyano-7-deazaguanine synthase: A3UG_05135.
8) 7-Cyano-7-carbaguanine => 7-Aminomethyl-7-carbaguanine. 7-Aminomethyl-7-carbaguanine + 2 NADP+ <=> 7-Cyano-7-carbaguanine + 2 NADPH + 2 H+ (R07605, EC 1.7.1.13). Catalysed by 7-cyano-7-deazaguanine reductase: queF (A3UG_18165).

## Tetrahydrofolate biosynthesis, GTP => THF (module M00126, partly present)
1) GTP => Formamidopyrimidine nucleoside triphosphate. Reaction R00428 (folE), as in step 1 of module M00988.
2) Formamidopyrimidine nucleoside triphosphate => 2,5-Diaminopyrimidine nucleoside triphosphate. Reaction R05046 (folE), as in step 2 of module M00988.
3) 2,5-Diaminopyrimidine nucleoside triphosphate => 2,5-Diamino-6-(5'-triphosphoryl-3',4'-trihydroxy-2'-oxopentyl)-amino-4-oxopyrimidine. Reaction R05048 (folE), as in step 3 of module M00988.
4) 2,5-Diamino-6-(5'-triphosphoryl-3',4'-trihydroxy-2'-oxopentyl)-amino-4-oxopyrimidine => 7,8-Dihydroneopterin 3'-triphosphate. Reaction R04639 (folE), as in step 4 of module M00988.
5) 7,8-Dihydroneopterin 3'-triphosphate => Dihydroneopterin phosphate. 7,8-Dihydroneopterin 3'-triphosphate + H2O <=> Dihydroneopterin phosphate + Diphosphate (R04638, EC 3.6.1.67). Catalysed by dihydroneopterin triphosphate diphosphatase: nudB (A3UG_13960).
6) Dihydroneopterin phosphate => 7,8-Dihydroneopterin. Reaction R04621.
- Alternative to steps 5-6: 7,8-Dihydroneopterin 3'-triphosphate => 7,8-Dihydroneopterin. 7,8-Dihydroneopterin 3'-triphosphate + 3 H2O <=> 7,8-Dihydroneopterin + 3 Orthophosphate (R04620, EC 3.1.3.1). Catalysed by alkaline phosphatase: A3UG_04820.
7) 7,8-Dihydroneopterin => 6-(Hydroxymethyl)-7,8-dihydropterin. 7,8-Dihydroneopterin <=> Glycolaldehyde + 6-(Hydroxymethyl)-7,8-dihydropterin (R03504, EC 4.1.2.25). Catalysed by 7,8-dihydroneopterin aldolase/epimerase/oxygenase: folB (A3UG_19435).
8) 6-(Hydroxymethyl)-7,8-dihydropterin => 6-Hydroxymethyl-7,8-dihydropterin diphosphate. Reaction R03503.
9) From the product of step 7: 6-(Hydroxymethyl)-7,8-dihydropterin => Dihydropteroate. Reaction R03066.
10) From the product of step 8: 6-Hydroxymethyl-7,8-dihydropterin diphosphate => Dihydropteroate. Reaction R03067.
11) Dihydropteroate => Dihydrofolate. Reaction R02237.
12) Dihydrofolate <=> Tetrahydrofolate. Tetrahydrofolate + NAD+ <=> Dihydrofolate + NADH + H+ (R00936, EC 1.5.1.3). Catalysed by dihydrofolate reductase: folA (A3UG_03470). Alternatively: Tetrahydrofolate + NADP+ <=> Dihydrofolate + NADPH + H+ (R00939, EC 1.5.1.3). Catalysed by dihydrofolate reductase: folA.

## Molybdenum cofactor biosynthesis, GTP => molybdenum cofactor (module M00880, partly present)
1) GTP => (8S)-3',8-Cyclo-7,8-dihydroguanosine 5'-triphosphate. GTP + S-Adenosyl-L-methionine + Reduced acceptor <=> (8S)-3',8-Cyclo-7,8-dihydroguanosine 5'-triphosphate + 5'-Deoxyadenosine + L-Methionine + Acceptor (R09394, EC 4.1.99.22). Catalysed by GTP 3',8-cyclase: moaA (A3UG_06755).
2) (8S)-3',8-Cyclo-7,8-dihydroguanosine 5'-triphosphate => Precursor Z. (8S)-3',8-Cyclo-7,8-dihydroguanosine 5'-triphosphate + H2O <=> Precursor Z + Diphosphate (R11372, EC 4.6.1.17). Catalysed by cyclic pyranopterin monophosphate synthase: A3UG_06765.
3) Precursor Z => Molybdopterin. Precursor Z + 2 Thiocarboxy-[sulfur-carrier protein] <=> Molybdopterin + 2 Sulfur-carrier protein (R09395, EC 2.8.1.12). Catalysed by molybdopterin synthase catalytic subunit: moaE (A3UG_06775).
4) Molybdopterin => Adenylated molybdopterin. ATP + Molybdopterin <=> Diphosphate + Adenylated molybdopterin (R09726, EC 2.7.7.75). Catalysed by molybdopterin adenylyltransferase: A3UG_06760; molybdopterin adenylyltransferase: mogA (A3UG_03370).
5) Adenylated molybdopterin => Molybdoenzyme molybdenum cofactor. Reaction R09735.

## Further reactions
- GTP => 2,5-Diamino-6-(5-phospho-D-ribosylamino)pyrimidin-4(3H)-one. GTP + 4 H2O <=> Formate + 2,5-Diamino-6-(5-phospho-D-ribosylamino)pyrimidin-4(3H)-one + 2 Orthophosphate (R00425, EC 3.5.4.25). Catalysed by GTP cyclohydrolase II: ribA (A3UG_12805).
- 7,8-Dihydroneopterin 3'-triphosphate => 6-Pyruvoyltetrahydropterin. 7,8-Dihydroneopterin 3'-triphosphate <=> 6-Pyruvoyltetrahydropterin + Triphosphate (R04286, EC 4.2.3.12). Catalysed by 6-pyruvoyltetrahydropterin/6-carboxytetrahydropterin synthase: A3UG_18065.
- 7,8-Dihydroneopterin 3'-triphosphate <=> 7,8-Dihydromonapterin 3'-triphosphate (R11082, EC 5.1.99.7). Catalysed by D-erythro-7,8-dihydroneopterin triphosphate epimerase: A3UG_16145.
- 7,8-Dihydroneopterin => 7,8-Dihydroxanthopterin. 7,8-Dihydroneopterin + Oxygen <=> 7,8-Dihydroxanthopterin + Formate + Glycolaldehyde (R11037, EC 1.13.11.81). Catalysed by 7,8-dihydroneopterin aldolase/epimerase/oxygenase: folB.
- 7,8-Dihydroneopterin <=> 7,8-Dihydromonapterin (R11073, EC 5.1.99.8). Catalysed by 7,8-dihydroneopterin aldolase/epimerase/oxygenase: folB.
- Dihydrofolate <=> Folate. Dihydrofolate + NAD+ <=> Folate + NADH + H+ (R02235, EC 1.5.1.3). Catalysed by dihydrofolate reductase: folA.
- Folate => Tetrahydrofolate. Tetrahydrofolate + 2 NAD+ <=> Folate + 2 NADH + 2 H+ (R00937, EC 1.5.1.3). Catalysed by dihydrofolate reductase: folA.
- Folate => Tetrahydrofolate. Tetrahydrofolate + 2 NADP+ <=> Folate + 2 NADPH + 2 H+ (R00940, EC 1.5.1.3). Catalysed by dihydrofolate reductase: folA.
- Dihydrofolate <=> Folate. Dihydrofolate + NADP+ <=> Folate + NADPH + H+ (R02236, EC 1.5.1.3). Catalysed by dihydrofolate reductase: folA.
- 7,8-Dihydrobiopterin => Tetrahydrobiopterin. Tetrahydrobiopterin + NADP+ <=> 7,8-Dihydrobiopterin + NADPH + H+ (R11765, EC 1.5.1.3). Catalysed by dihydrofolate reductase: folA.
- Molybdoenzyme molybdenum cofactor => Guanylyl molybdenum cofactor. Molybdoenzyme molybdenum cofactor + GTP <=> Guanylyl molybdenum cofactor + Diphosphate (R11581, EC 2.7.7.77). Catalysed by molybdenum cofactor guanylyltransferase: mobA (A3UG_22760).
- Chorismate => 4-Amino-4-deoxychorismate. Chorismate + L-Glutamine <=> 4-Amino-4-deoxychorismate + L-Glutamate (R01716, EC 2.6.1.85). Catalysed by para-aminobenzoate synthetase component I: A3UG_13690.

## Modules complete in this genome
- PreQ1 biosynthesis, GTP => 7-Aminomethyl-7-deazaguanine (M00988)
